The Consensus Genome-Scale Metabolic Model of Yeast (hongzhonglu/digital_cell_course): Transport [c, n]
Organism: Saccharomyces cerevisiae S288C
49 reactions.

1. 1D-myo-inositol 1,3,4,5,6-pentakisphosphate diffusion
   myo-inositol 1,3,4,5,6-pentakisphosphate [cytoplasm] <-> myo-inositol 1,3,4,5,6-pentakisphosphate [nucleus]
   MetaNetX MNXR125284

2. 2-oxoglutarate transport
   2-oxoglutarate [cytoplasm] <-> 2-oxoglutarate [nucleus]
   MetaNetX MNXR95663

3. acetate transport
   acetate [cytoplasm] <-> acetate [nucleus]
   MetaNetX MNXR95431

4. acetyl-CoA transport
   acetyl-CoA [cytoplasm] <-> acetyl-CoA [nucleus]
   MetaNetX MNXR95223

5. ADP transport
   ADP [cytoplasm] <-> ADP [nucleus]
   MetaNetX MNXR95484

6. AMP transport
   AMP [nucleus] <-> AMP [cytoplasm]
   MetaNetX MNXR95830

7. ATP diffusion
   ATP [cytoplasm] <-> ATP [nucleus]
   MetaNetX MNXR96140

8. bicarbonate transport
   bicarbonate [cytoplasm] <-> bicarbonate [nucleus]
   MetaNetX MNXR100484

9. CDP transport
   CDP [cytoplasm] <-> CDP [nucleus]
   MetaNetX MNXR96562

10. CO2 transport
   CO2 [nucleus] <-> CO2 [cytoplasm]
   MetaNetX MNXR96810

11. coenzyme A transport
   CoA [cytoplasm] <-> CoA [nucleus]
   MetaNetX MNXR96815

12. dADP transport
   dADP [cytoplasm] <-> dADP [nucleus]
   MetaNetX MNXR97082

13. dCDP transport
   dCDP [cytoplasm] <-> dCDP [nucleus]
   MetaNetX MNXR97182

14. deamino-NAD+ diffusion
   deamido-NAD(+) [cytoplasm] <-> deamido-NAD(+) [nucleus]
   MetaNetX MNXR97625

15. dGDP transport
   dGDP [cytoplasm] <-> dGDP [nucleus]
   MetaNetX MNXR97314

16. dUDP diffusion
   dUDP [cytoplasm] <-> dUDP [nucleus]
   MetaNetX MNXR97812

17. dUMP transport
   dUMP [cytoplasm] <-> dUMP [nucleus]
   MetaNetX MNXR97813

18. GDP transport
   GDP [cytoplasm] <-> GDP [nucleus]
   MetaNetX MNXR100096

19. H+ diffusion
   H+ [cytoplasm] <-> H+ [nucleus]
   MetaNetX MNXR100765

20. hydrogen peroxide transport
   hydrogen peroxide [cytoplasm] <-> hydrogen peroxide [nucleus]
   MetaNetX MNXR98640

21. inositol hexakisphosphate transport
   myo-inositol hexakisphosphate [cytoplasm] <-> myo-inositol hexakisphosphate [nucleus]
   MetaNetX MNXR101585

22. L-glutamate transport
   L-glutamate [cytoplasm] <-> L-glutamate [nucleus]
   MetaNetX MNXR100301

23. L-glutamine transport
   L-glutamine [cytoplasm] <-> L-glutamine [nucleus]
   MetaNetX MNXR100259

24. nicotinamide diffusion
   nicotinamide [cytoplasm] <-> nicotinamide [nucleus]
   MetaNetX MNXR101918

25. NMN transport
   NMN [cytoplasm] <-> NMN [nucleus]
   MetaNetX MNXR101972

26. UMP transport
   UMP [cytoplasm] <-> UMP [nucleus]
   MetaNetX MNXR105127

27. water diffusion
   H2O [cytoplasm] <-> H2O [nucleus]
   MetaNetX MNXR98641

28. 1-phosphatidyl-1D-myo-inositol 4,5-bisphosphate (1-16:0, 2-16:1) transport, nucleus-cytoplasm
   1-phosphatidyl-1D-myo-inositol 4,5-bisphosphate (1-16:0, 2-16:1) [nucleus] <-> 1-phosphatidyl-1D-myo-inositol 4,5-bisphosphate (1-16:0, 2-16:1) [cytoplasm]

29. 1-phosphatidyl-1D-myo-inositol 4,5-bisphosphate (1-16:1, 2-16:1) transport, nucleus-cytoplasm
   1-phosphatidyl-1D-myo-inositol 4,5-bisphosphate (1-16:1, 2-16:1) [nucleus] <-> 1-phosphatidyl-1D-myo-inositol 4,5-bisphosphate (1-16:1, 2-16:1) [cytoplasm]

30. 1-phosphatidyl-1D-myo-inositol 4,5-bisphosphate (1-18:0, 2-16:1) transport, nucleus-cytoplasm
   1-phosphatidyl-1D-myo-inositol 4,5-bisphosphate (1-18:0, 2-16:1) [nucleus] <-> 1-phosphatidyl-1D-myo-inositol 4,5-bisphosphate (1-18:0, 2-16:1) [cytoplasm]

31. 1-phosphatidyl-1D-myo-inositol 4,5-bisphosphate (1-18:1, 2-16:1) transport, nucleus-cytoplasm
   1-phosphatidyl-1D-myo-inositol 4,5-bisphosphate (1-18:1, 2-16:1) [nucleus] <-> 1-phosphatidyl-1D-myo-inositol 4,5-bisphosphate (1-18:1, 2-16:1) [cytoplasm]

32. 1-phosphatidyl-1D-myo-inositol 4,5-bisphosphate (1-16:0, 2-18:1) transport, nucleus-cytoplasm
   1-phosphatidyl-1D-myo-inositol 4,5-bisphosphate (1-16:0, 2-18:1) [nucleus] <-> 1-phosphatidyl-1D-myo-inositol 4,5-bisphosphate (1-16:0, 2-18:1) [cytoplasm]

33. 1-phosphatidyl-1D-myo-inositol 4,5-bisphosphate (1-16:1, 2-18:1) transport, nucleus-cytoplasm
   1-phosphatidyl-1D-myo-inositol 4,5-bisphosphate (1-16:1, 2-18:1) [nucleus] <-> 1-phosphatidyl-1D-myo-inositol 4,5-bisphosphate (1-16:1, 2-18:1) [cytoplasm]

34. 1-phosphatidyl-1D-myo-inositol 4,5-bisphosphate (1-18:0, 2-18:1) transport, nucleus-cytoplasm
   1-phosphatidyl-1D-myo-inositol 4,5-bisphosphate (1-18:0, 2-18:1) [nucleus] <-> 1-phosphatidyl-1D-myo-inositol 4,5-bisphosphate (1-18:0, 2-18:1) [cytoplasm]

35. 1-phosphatidyl-1D-myo-inositol 4,5-bisphosphate (1-18:1, 2-18:1) transport, nucleus-cytoplasm
   1-phosphatidyl-1D-myo-inositol 4,5-bisphosphate (1-18:1, 2-18:1) [nucleus] <-> 1-phosphatidyl-1D-myo-inositol 4,5-bisphosphate (1-18:1, 2-18:1) [cytoplasm]

36. diglyceride (1-16:0, 2-16:1) transport, nucleus-cytoplasm
   diglyceride (1-16:0, 2-16:1) [nucleus] <-> diglyceride (1-16:0, 2-16:1) [cytoplasm]

37. diglyceride (1-16:1, 2-16:1) transport, nucleus-cytoplasm
   diglyceride (1-16:1, 2-16:1) [nucleus] <-> diglyceride (1-16:1, 2-16:1) [cytoplasm]

38. diglyceride (1-18:0, 2-16:1) transport, nucleus-cytoplasm
   diglyceride (1-18:0, 2-16:1) [nucleus] <-> diglyceride (1-18:0, 2-16:1) [cytoplasm]

39. diglyceride (1-18:1, 2-16:1) transport, nucleus-cytoplasm
   diglyceride (1-18:1, 2-16:1) [nucleus] <-> diglyceride (1-18:1, 2-16:1) [cytoplasm]

40. diglyceride (1-16:0, 2-18:1) transport, nucleus-cytoplasm
   diglyceride (1-16:0, 2-18:1) [nucleus] <-> diglyceride (1-16:0, 2-18:1) [cytoplasm]

41. diglyceride (1-16:1, 2-18:1) transport, nucleus-cytoplasm
   diglyceride (1-16:1, 2-18:1) [nucleus] <-> diglyceride (1-16:1, 2-18:1) [cytoplasm]

42. diglyceride (1-18:0, 2-18:1) transport, nucleus-cytoplasm
   diglyceride (1-18:0, 2-18:1) [nucleus] <-> diglyceride (1-18:0, 2-18:1) [cytoplasm]

43. diglyceride (1-18:1, 2-18:1) transport, nucleus-cytoplasm
   diglyceride (1-18:1, 2-18:1) [nucleus] <-> diglyceride (1-18:1, 2-18:1) [cytoplasm]

44. ADP-ribose transport
   ADP-ribose [cytoplasm] <-> ADP-ribose [nucleus]
   MetaNetX MNXR95481
   Note: added after Gapfilling (PR #185); unknown transporter

45. UDP transport
   UDP [cytoplasm] <-> UDP [nucleus]
   MetaNetX MNXR105076
   Note: added after Gapfilling (PR #185); unknown transporter

46. TRX1 disulphide transport
   TRX1 disulphide [cytoplasm] <-> TRX1 disulphide [nucleus]
   MetaNetX MNXR104921
   Note: added after Gapfilling (PR #185); seed:rxn13406; unknown transporter

47. (R)-acetoin transport
   (R)-acetoin [cytoplasm] + H+ [cytoplasm] <-> H+ [nucleus] + (R)-acetoin [nucleus]
   MetaNetX MNXR95426
   Note: added after Gapfilling (PR #185); unknown transporter

48. S-adenosyl-L-methionine transport
   S-adenosyl-L-methionine [cytoplasm] <-> S-adenosyl-L-methionine [nucleus]
   MetaNetX MNXR95809
   Note: added after Gapfilling (PR #185); seed:rxn09784;unknown transporter

49. polyphosphate transport, c-n
   H+ [cytoplasm] + polyphosphate [cytoplasm] <-> H+ [nucleus] + polyphosphate [nucleus]
   Note: Volatile esters and polyphosphate curation (PR #337)